Pathway: Nicotinate and nicotinamide metabolism - Brucella abortus S19
KEGG pathway bmc00760
Organism: Brucella abortus S19 (Prokaryotes > Bacteria > Alphaproteobacteria > Brucella)
Derived from the reference map by orthology, which does not show that the pathway is active here.
Class: Metabolism > Metabolism of cofactors and vitamins

Reactions:
Nicotinate D-ribonucleotide <=> Deamino-NAD+. ATP + Nicotinate D-ribonucleotide <=> Diphosphate + Deamino-NAD+ (R03005, EC 2.7.7.18). Catalysed by nicotinate-nucleotide adenylyltransferase: BAbS19_I17300.
Deamino-NAD+ => NAD+. ATP + Deamino-NAD+ + Ammonia <=> AMP + Diphosphate + NAD+ (R00189, EC 6.3.1.5). Catalysed by NAD+ synthase: BAbS19_I09590.
Succinate semialdehyde => Succinate. Succinate semialdehyde + NAD+ + H2O <=> Succinate + NADH + H+ (R00713, EC 1.2.1.16). Catalysed by succinate-semialdehyde dehydrogenase / glutarate-semialdehyde dehydrogenase: BAbS19_I15500, BAbS19_II07620, BAbS19_II09620.
Succinate semialdehyde => Succinate. Succinate semialdehyde + NADP+ + H2O <=> Succinate + NADPH + H+ (R00714, EC 1.2.1.16, 1.2.1.79). Catalysed by succinate-semialdehyde dehydrogenase / glutarate-semialdehyde dehydrogenase: BAbS19_I15500, BAbS19_II07620, BAbS19_II09620.
Nicotinate D-ribonucleotide <=> Nicotinate. Nicotinate D-ribonucleotide + Diphosphate + ADP + Orthophosphate <=> Nicotinate + 5-Phospho-alpha-D-ribose 1-diphosphate + ATP + H2O + H+ (R01724, EC 6.3.4.21). Catalysed by nicotinate phosphoribosyltransferase: BAbS19_I01040.
Nicotinate D-ribonucleotide => Nicotinate D-ribonucleoside. Nicotinate D-ribonucleotide + H2O <=> Nicotinate D-ribonucleoside + Orthophosphate (R03346, EC 3.1.3.5). Catalysed by 5'/3'-nucleotidase: BAbS19_I08450.
Deamino-NAD+ => Nicotinate D-ribonucleotide. Deamino-NAD+ + H2O <=> AMP + Nicotinate D-ribonucleotide (R03004, EC 3.6.1.22, 3.6.1.9). Catalysed by NAD+ diphosphatase: BAbS19_I00320; nucleoside triphosphate diphosphatase: BAbS19_I10100.
Nicotinamide => Nicotinate. Nicotinamide + H2O <=> Nicotinate + Ammonia (R01268, EC 3.5.1.19). Catalysed by nicotinamidase/pyrazinamidase: BAbS19_I13870.
NAD+ => Nicotinamide D-ribonucleotide. NAD+ + H2O <=> AMP + Nicotinamide D-ribonucleotide (R00103, EC 3.6.1.22, 3.6.1.9). Catalysed by NAD+ diphosphatase: BAbS19_I00320; nucleoside triphosphate diphosphatase: BAbS19_I10100.
Nicotinamide D-ribonucleotide <=> NAD+. ATP + Nicotinamide D-ribonucleotide <=> Diphosphate + NAD+ (R00137, EC 2.7.7.18). Catalysed by nicotinate-nucleotide adenylyltransferase: BAbS19_I17300.
NAD+ => NADP+. ATP + NAD+ <=> ADP + NADP+ (R00104, EC 2.7.1.23). Catalysed by NAD+ kinase: BAbS19_I08930.
NAD+ <=> NADP+. NADPH + NAD+ + H+ <=> NADP+ + NADH + H+ (R13176, EC 7.1.1.1). Catalysed by proton-translocating NAD(P)+ transhydrogenase subunit alpha: BAbS19_II02490, BAbS19_II02500; proton-translocating NAD(P)+ transhydrogenase subunit beta: BAbS19_II02510.
Nicotinamide D-ribonucleotide => Nicotinate D-ribonucleotide. Nicotinamide D-ribonucleotide + H2O <=> Nicotinate D-ribonucleotide + Ammonia (R02322, EC 3.5.1.42). Catalysed by nicotinamide-nucleotide amidase: BAbS19_I10620.
Nicotinamide D-ribonucleotide => Nicotinamide-beta-riboside. Nicotinamide D-ribonucleotide + H2O <=> Nicotinamide-beta-riboside + Orthophosphate (R02323, EC 3.1.3.5). Catalysed by 5'/3'-nucleotidase: BAbS19_I08450.

Compounds on the reference map, across all species:
NAD+; NADP+; Pyruvate; Succinate; L-Aspartate; Glycerone phosphate; Fumarate; Nicotinamide; Propanoate; Succinate semialdehyde; Nicotinate; 4-Aminobutanoate; Nicotinamide D-ribonucleotide; Nicotine; Deamino-NAD+; 2,3-Dimethylmaleate; 6-Hydroxynicotinate; (S)-6-Hydroxynicotine; 2,5-Dihydroxypyridine; Nicotinate D-ribonucleotide; 6-Hydroxypseudooxynicotine; Maleic acid; Maleamate; Methylitaconate; 1-Methylnicotinamide; 2-Methyleneglutarate; (R)-6-Hydroxynicotine; 2,6-Dihydroxypyridine; Nicotinamide-beta-riboside; 2,3,6-Trihydroxypyridine; (2R,3S)-2,3-Dimethylmalate; Quinolinate; 6-Oxo-1,4,5,6-tetrahydronicotinate; Nicotinurate; Iminoaspartate; Nicotinate D-ribonucleoside; N1-Methyl-2-pyridone-5-carboxamide; N1-Methyl-4-pyridone-5-carboxamide; 1-Methylpyrrolinium; 2,6-Dihydroxynicotinate; 2,6-Dihydroxypseudooxynicotine; 4-Methylaminobutyrate; 2,6-Dihydroxy-N-methylmyosmine; Blue pigment; 2-Formylglutarate; (R)-Nicotine; (S)-2-(Hydroxymethyl)glutarate; N-Formylmaleamic acid; 4-Oxo-1-(3-pyridyl)-1-butanone; 3-Succinoylpyridine; 6-Hydroxy-3-succinoylpyridine; Pseudooxynicotine; 3,3'-Bipyridine-2,2',5,5',6,6'-hexol; 5-(N-Methyl-4,5-dihydro-1H-pyrrol-2-yl)pyridin-2-ol; N-Methylmyosmine

Related pathways:
Citrate cycle (TCA cycle); Alanine, aspartate and glutamate metabolism; Tryptophan metabolism; Pyruvate metabolism; C5-Branched dibasic acid metabolism
